One subsystem of iPB890 (Fxe/biomodels), a genome-scale metabolic model of an organism or community that the file does not name: 7 reactions and 18 genes.

reaction | equation | compartment | EC | gene rule | PMID
D-Glucuronolactone lactonohydrolase | H2O + D-Glucuronolactone <=> D-Glucuronate + H+ | cytoplasm | 1.3.8.7 | PST0046 or PST1745 or PST2071 or PST3679 | -
(S)-2-Acetolactate methylmutase | H+ + (S)-2-Acetolactate <=> (R)-3-Hydroxy-3-methyl-2-oxobutanoate | cytoplasm | 2.6.1.18 | PST3256 | -
ATP:nicotinamide-nucleotide adenylyltransferase | Nicotinamide D-ribonucleotide + H+ + ATP <=> Pyrophosphate + NAD+ | cytoplasm | 4.2.1.17, 4.2.1.116 | PST3784 | -
Butanoyl-CoA:oxygen 2-oxidoreductase | Butanoyl-CoA + FAD => Crotonoyl-CoA + FADH2 | cytoplasm | - | PST3878 or PST1694 or PST2197 or PST3552 or PST1640 | -
(R)-Pantoate:beta-alanine ligase (AMP-forming) | beta-Alanine + ATP + (R)-Pantoate => Pyrophosphate + AMP + H+ + Pantothenate | cytoplasm | 6.3.2.1 | PST3297 | -
malonate decarboxylase | Malonate + H+ => Acetate + CO2 | cytoplasm | 2.3.1.187 | PST4120 and PST4118 and PST4117 and PST4116 | -
3-Oxopropanoate:NADP+ oxidoreductase (decarboxylating, CoA-acetylating) | 3-Oxopropanoate + NADP+ + CoA => Acetyl-CoA + CO2 + NADPH + H+ | cytoplasm | 1.2.1.18 | PST0494 or PST1926 | -

Subsystem: beta-Alanine metabolism